AGORA2 Acinetobacter baumannii ZWS1219: Glyoxylate and dicarboxylate metabolism
Organism: Acinetobacter baumannii ZWS1219
14 reactions and 18 genes.

1. formamidase, EC 3.5.1.49
   Formamide + H2O => Formate + Ammonium  (cytosol)

2. Formate Dehydrogenase, EC 1.2.1.2
   Formate + NAD+ => CO2 + NADH  (cytosol)
   Genes: B837_RS33125 or B837_RS33120
   Rhea 15988; KEGG R00519; MetaNetX MNXR99475

3. glu-L[c]:ferredoxin oxidoreductase (transaminating), EC 1.4.7.1
   Oxidized ferredoxin + 2 L-glutamate <=> 2-Oxoglutarate + Reduced ferredoxin + L-glutamine  (cytosol)
   Genes: 1224141.3.2261_5.peg
   MetaNetX MNXR35431

4. Glyoxylate synthase, reversible, EC 2.3.3.9
   CoA + H+ + L-malate <=> Acetyl-CoA + glyoxylate + H2O  (cytosol)
   Genes: 1224141.3.1751_45.peg
   MetaNetX MNXR3388

5. Glyoxylate Oxidase
   glyoxylate + H2O + NAD+ => 2 H+ + NADH + oxalate(2-)  (cytosol)
   Genes: B837_RS26735 or B837_RS24760 or B837_RS32355 or B837_RS21870 or B837_RS30780 or B837_RS32120 or B837_RS37060 or B837_RS29560
   MetaNetX MNXR100304

6. Glycolate dehydrogenase (NAD), EC 1.1.1.26
   glyoxylate + H+ + NADH => glycolate + NAD+  (cytosol)
   Genes: B837_RS37400 and B837_RS37400
   MetaNetX MNXR2759

7. Glycolate Dehydrogenase (NADP), EC 1.1.1.79
   glyoxylate + H+ + NADPH => glycolate + NADP+  (cytosol)
   Genes: B837_RS37400 and B837_RS37400
   Rhea 10995; KEGG R00465; MetaNetX MNXR100332

8. hydroxypyruvate isomerase, EC 5.3.1.22
   3-hydroxypyruvate <=> 2-Hydroxy-3-oxopropanoate  (cytosol)
   Genes: B837_RS22450
   MetaNetX MNXR3014

9. tartronate semialdehyde reductase irreversible
   2-Hydroxy-3-oxopropanoate + H+ + NADH => D-glycerate + NAD+  (cytosol)
   Genes: B837_RS29290

10. (R,R)-tartrate carboxy-lyase (D-glycerate-forming), EC 4.1.1.73
   H+ + L-tartrate <=> CO2 + D-glycerate  (cytosol)
   Genes: B837_RS23670 and B837_RS23670
   MetaNetX MNXR93735

11. tartronate semialdehyde reductase, NADP, EC 1.1.1.60
   2-Hydroxy-3-oxopropanoate + H+ + NADPH <=> D-glycerate + NADP+  (cytosol)
   Genes: B837_RS29290
   MetaNetX MNXR6034

12. Phosphoglycolate Phosphatase, EC 3.1.3.18
   2-phosphonatoglycolate(3-) + H2O => glycolate + phosphate  (cytosol)
   Genes: B837_RS23535 or B837_RS20990
   MetaNetX MNXR4193

13. tartrate dehydrogenase, EC 1.1.1.93
   NAD+ + L-tartrate <=> H+ + NADH + Oxaloglycolate  (cytosol)
   Genes: B837_RS23670 and B837_RS23670
   MetaNetX MNXR93883

14. meso-Tartaric acid:NAD+ oxidoreductase, EC 1.1.1.93
   NAD+ + meso-Tartrate <=> H+ + NADH + Oxaloglycolate  (cytosol)
   Genes: B837_RS23670 and B837_RS23670
   MetaNetX MNXR7120